Lactobacillus hominis DSM 23910 = CRBIP 24.179 (Tjmoutinho/Lactobacillus): Galactose metabolism
Organism: Lactobacillus hominis DSM 23910 = CRBIP 24.179
14 reactions and 13 genes.
The model file names no subsystems; reactions are grouped by the subsystem or pathway that their identifiers have in BiGG, VMH, KEGG or MetaCyc, so a group may be only a fragment of its pathway.

1. UTP:D-Tagatose 6-phosphate 1-phosphotransferase (rxn02316_c), EC 2.7.1.11
   UTP + D-Tagatose 6-phosphate ⇌ UDP + H+ + D-Tagatose 1,6-biphosphate  (cytosol)
   Genes: 1423758_._3_._peg_._1850 or 1423758_._3_._peg_._1851

2. CTP:D-Tagatose 6-phosphate 1-phosphotransferase (rxn02315_c), EC 2.7.1.11
   CTP + D-Tagatose 6-phosphate ⇌ H+ + CDP + D-Tagatose 1,6-biphosphate  (cytosol)
   Genes: 1423758_._3_._peg_._1850 or 1423758_._3_._peg_._1851

3. ATP:D-tagatose-6-phosphate 1-phosphotransferase (rxn02314_c), EC 2.7.1.11, 2.7.1.144, 2.7.1.56
   ATP + D-Tagatose 6-phosphate ⇌ ADP + H+ + D-Tagatose 1,6-biphosphate  (cytosol)
   Genes: 1423758_._3_._peg_._1545 or 1423758_._3_._peg_._102 or (1423758_._3_._peg_._1850 or 1423758_._3_._peg_._1851) or 1423758_._3_._peg_._775

4. ITP:D-Tagatose 6-phosphate 1-phosphotransferase (rxn02317_c), EC 2.7.1.11
   ITP + D-Tagatose 6-phosphate ⇌ H+ + IDP + D-Tagatose 1,6-biphosphate  (cytosol)
   Genes: 1423758_._3_._peg_._1850 or 1423758_._3_._peg_._1851

5. D-tagatose 1,6-bisphosphate D-glyceraldehyde-3-phosphate-lyase (glycerone-phosphate-forming) (rxn00787_c), EC 4.1.2.40
   D-Tagatose 1,6-biphosphate ⇌ Glycerone-phosphate + Glyceraldehyde3-phosphate  (cytosol)
   Genes: 1423758_._3_._peg_._631

6. UDPglucose 4-epimerase (rxn00214_c), EC 5.1.3.2
   UDP-glucose ⇌ UDP-galactose  (cytosol)
   Genes: 1423758_._3_._peg_._654

7. UDP-D-galactopyranose furanomutase (rxn00358_c), EC 5.4.99.9
   UDP-galactose ⇌ UDP-D-galacto-1,4-furanose  (cytosol)
   Genes: 1423758_._3_._peg_._838

8. UTP:alpha-D-galactose-1-phosphate uridylyltransferase (rxn00355_c), EC 2.7.7.10
   UTP + D-Galactose 1-phosphate ⇌ PPi + UDP-galactose  (cytosol)
   Genes: 1423758_._3_._peg_._669 or 1423758_._3_._peg_._776

9. a-galactosidase (stachyose) (rxn02596_c), EC 3.2.1.22
   H2O + Stachyose → Galactose + Melitose  (cytosol)
   Genes: 1423758_._3_._peg_._1282

10. melibiose galactohydrolase (rxn00817_c), EC 3.2.1.22
   H2O + Melibiose ⇌ D-Glucose + Galactose  (cytosol)
   Genes: 1423758_._3_._peg_._1282

11. ATP:D-galactose 1-phosphotransferase (rxn00808_c), EC 2.7.1.6
   ATP + Galactose ⇌ ADP + H+ + D-Galactose 1-phosphate  (cytosol)
   Genes: 1423758_._3_._peg_._775

12. Raffinose galactohydrolase (rxn00818_c), EC 3.2.1.22
   H2O + Melitose → Sucrose + Galactose  (cytosol)
   Genes: 1423758_._3_._peg_._1282

13. sucrose glucohydrolase (rxn00575_c), EC 3.2.1.10, 3.2.1.20, 3.2.1.48
   H2O + Sucrose → D-Glucose + D-Fructose  (cytosol)
   Genes: 1423758_._3_._peg_._688 or 1423758_._3_._peg_._1591

14. rxn03838 (rxn03838_c), EC 3.2.1.22
   H2O + Manninotriose → Galactose + Melibiose  (cytosol)
   Genes: 1423758_._3_._peg_._1282